One subsystem of KBase model GCF_000227705.2, a genome-scale metabolic model of Thermobacillus composti KWC4: 17 reactions and 20 genes.
The model file names no subsystems; reactions are grouped by the subsystem or pathway that their identifiers have in BiGG, VMH, KEGG or MetaCyc, so a group may be only a fragment of its pathway.

1. ATP:pyruvate 2-O-phosphotransferase, EC 2.7.1.40
   ATP + Pyruvate ⇌ ADP + Phosphoenolpyruvate + H+  (cytosol)
   Genes: THECO_RS12725

2. 2-phospho-D-glycerate hydro-lyase (phosphoenolpyruvate-forming), EC 4.2.1.11
   2-Phospho-D-glycerate ⇌ H2O + Phosphoenolpyruvate  (cytosol)
   Genes: THECO_RS16930

3. Salicin 6-phosphate glucohydrolase, EC 3.2.1.86
   H2O + Salicin-6P → beta-D-Glucose 6-phosphate + Saligenin  (cytosol)
   Genes: THECO_RS02415

4. beta-D-Glucose 6-phosphate ketol-isomerase, EC 5.3.1.9
   beta-D-Glucose 6-phosphate ⇌ D-fructose-6-phosphate  (cytosol)
   Genes: THECO_RS16055 and THECO_RS02990

5. ATP:beta-D-glucose 6-phosphotransferase, EC 2.7.1.1, 2.7.1.2
   ATP + beta-D-Glucose ⇌ ADP + H+ + beta-D-Glucose 6-phosphate  (cytosol)
   Genes: THECO_RS06060 and THECO_RS16990 and THECO_RS07940

6. alpha-D-Glucose 6-phosphate ketol-isomerase, EC 5.1.3.15, 5.3.1.9
   D-glucose-6-phosphate ⇌ beta-D-Glucose 6-phosphate  (cytosol)
   Genes: THECO_RS16055 and THECO_RS02990

7. D-Glyceraldehyde-3-phosphate:NAD+ oxidoreductase(phosphorylating), EC 1.2.1.12, 1.2.1.59
   NAD + Phosphate + Glyceraldehyde3-phosphate ⇌ NADH + H+ + 1,3-Bisphospho-D-glycerate  (cytosol)
   Genes: THECO_RS16950

8. ATP:3-phospho-D-glycerate 1-phosphotransferase, EC 2.7.2.3
   ATP + 3-Phosphoglycerate ⇌ ADP + 1,3-Bisphospho-D-glycerate  (cytosol)
   Genes: THECO_RS16945

9. D-glyceraldehyde-3-phosphate aldose-ketose-isomerase, EC 5.3.1.1
   Glyceraldehyde3-phosphate ⇌ Glycerone-phosphate  (cytosol)
   Genes: THECO_RS16940

10. Arbutin 6-phosphate glucohydrolase, EC 3.2.1.86
   H2O + Arbutin-6P → Quinol + beta-D-Glucose 6-phosphate  (cytosol)
   Genes: THECO_RS02415

11. 2-Phospho-D-glycerate 2,3-phosphomutase, EC 5.4.2.1, 5.4.2.11, 5.4.2.12
   2-Phospho-D-glycerate ⇌ 3-Phosphoglycerate  (cytosol)
   Genes: THECO_RS08975 or THECO_RS16935

12. Ethanol:NAD+ oxidoreductase, EC 1.1.1.1, 1.1.1.71
   NAD + Ethanol ⇌ NADH + H+ + Acetaldehyde  (cytosol)
   Genes: THECO_RS08055

13. Acetate:CoA ligase (AMP-forming), EC 6.2.1.1
   ATP + CoA + Acetate ⇌ PPi + AMP + Acetyl-CoA + H+  (cytosol)
   Genes: THECO_RS10805

14. acetyl-CoA:enzyme N6-(dihydrolipoyl)lysine S-acetyltransferase, EC 2.3.1.12
   Acetyl-CoA + Dihydrolipoamide ⇌ CoA + S-Acetyldihydrolipoamide  (cytosol)
   Genes: THECO_RS08385

15. 2-(alpha-Hydroxyethyl)thiamine diphosphate:lipoamide, EC 1.2.4.1
   Lipoamide + 2-Hydroxyethyl-ThPP ⇌ TPP + S-Acetyldihydrolipoamide  (cytosol)
   Genes: THECO_RS08390 and THECO_RS08395

16. pyruvate:thiamin diphosphate acetaldehydetransferase (decarboxylating), EC 1.2.4.1, 2.2.1.6, 4.1.1.1
   Pyruvate + TPP + H+ → CO2 + 2-Hydroxyethyl-ThPP  (cytosol)
   Genes: (THECO_RS04900 and THECO_RS04905) or (THECO_RS08390 and THECO_RS08395)

17. alpha-D-Glucose 1-phosphate 1,6-phosphomutase, EC 5.4.2.2, 5.4.2.5
   D-glucose-6-phosphate → Glucose-1-phosphate  (cytosol)

Genes: THECO_RS08390, THECO_RS08395, THECO_RS12725, THECO_RS02415, THECO_RS16950, THECO_RS16055, THECO_RS02990, THECO_RS16940, THECO_RS08385, THECO_RS06060, THECO_RS16990, THECO_RS07940, THECO_RS16945, THECO_RS08975, THECO_RS16935, THECO_RS08055, THECO_RS04900, THECO_RS04905, THECO_RS16930, THECO_RS10805

Subsystem: Glycolysis / Gluconeogenesis